# Fructose and mannose metabolism - Aneurinibacillus sp. Ricciae_BoGa-3
KEGG pathway aneu00051
Organism: Aneurinibacillus sp. Ricciae_BoGa-3 (Prokaryotes > Bacteria > Bacilli > Aneurinibacillus)
The steps and any description are KEGG's general ones. This genome's genes are matched to them by orthology.
Only part of this genome's gene assignments is listed here.
Class: Metabolism > Carbohydrate metabolism

[Reactions]
- GDP-mannose => GDP-4-dehydro-6-deoxy-D-mannose. GDP-mannose <=> GDP-4-dehydro-6-deoxy-D-mannose + H2O (R00888, EC 4.2.1.47). Catalysed by GDPmannose 4,6-dehydratase: gmd (PP175_09785).
- D-Fructose 6-phosphate => D-Fructose 1,6-bisphosphate. ATP + D-Fructose 6-phosphate <=> ADP + D-Fructose 1,6-bisphosphate (R00756, EC 2.7.1.11). Catalysed by 6-phosphofructokinase 1: pfkA (PP175_08090).
- D-Fructose 1,6-bisphosphate => D-Fructose 6-phosphate. D-Fructose 1,6-bisphosphate + H2O <=> D-Fructose 6-phosphate + Orthophosphate (R00762, EC 3.1.3.11). Catalysed by fructose-1,6-bisphosphatase II: glpX (PP175_07595), glpX (PP175_24325).
- D-Fructose 1,6-bisphosphate <=> D-Glyceraldehyde 3-phosphate. D-Fructose 1,6-bisphosphate <=> Glycerone phosphate + D-Glyceraldehyde 3-phosphate (R01068, EC 4.1.2.13). Catalysed by fructose-bisphosphate aldolase, class II: fba (PP175_24340).
- D-Glyceraldehyde 3-phosphate <=> Glycerone phosphate (R01015, EC 5.3.1.1). Catalysed by triosephosphate isomerase (TIM): tpiA (PP175_22900).
- D-Fructose 1-phosphate <=> Glycerone phosphate + D-Glyceraldehyde (R02568, EC 4.1.2.13). Catalysed by fructose-bisphosphate aldolase, class II: fba.
- D-Fructose 1-phosphate => D-Fructose 1,6-bisphosphate. ATP + D-Fructose 1-phosphate <=> ADP + D-Fructose 1,6-bisphosphate (R13203, EC 2.7.1.56). Catalysed by 1-phosphofructokinase: pfkB (PP175_04665).
- D-Allose 6-phosphate <=> D-Allulose 6-phosphate (R09030, EC 5.3.1.6). Catalysed by ribose 5-phosphate isomerase B: rpiB (PP175_24245).
